One subsystem of Fluoroquinolone-degrading microbial community (Dengtongchu/Community_gsmm), a genome-scale metabolic model of an organism or community that the file does not name: 3 reactions and 6 genes.
The model file names no subsystems; reactions are grouped by the subsystem or pathway that their identifiers have in BiGG, VMH, KEGG or MetaCyc, so a group may be only a fragment of its pathway.

reaction | equation | compartment | EC | gene rule | PMID
Pyruvate transport via diffusion (extracellular to periplasm) | Pyruvate [extracellular environment] <=> Pyruvate [periplasm] | several | - | G_MEX5218311_1 or G_MEX5218620_1 | -
Pyruvate transport via diffusion (extracellular to periplasm) | Pyruvate [extracellular environment] <=> Pyruvate [periplasm] | several | - | G_MEX5214250_1 or G_MEX5215081_1 | -
Pyruvate transport via diffusion (extracellular to periplasm) | Pyruvate [extracellular environment] <=> Pyruvate [periplasm] | several | - | G_MEX5280739_1 or G_MEX5282670_1 | -

Subsystem: C4 photosynthetic carbon assimilation cycle, NADP-ME type